One subsystem of Model Exported from COBRA Toolbox (emilpaulitz/PCM), a genome-scale metabolic model of an organism or community that the file does not name: 67 reactions and 28 genes.

reaction | equation | compartment | EC | gene rule | PMID
(S)-malate:NAD+ oxidoreductase (decarboxylating) | Malate + NAD+ + 0.446751 prot_standard => NADH + Pyruvate + CO2, carbon dioxide | chloroplast | 1.1.1.38, 1.1.1.39 | - | -
RuBisCO | H2O, water + Ribulose 1,5-bisphosphate + CO2, carbon dioxide + 1.14905 prot_G00312 + 3.0458 prot_G01711 => 2 H+, proton + 2 3-Phosphoglycerate + rubisco carboxylation/oxygenation constraint | chloroplast | 4.1.1.39 | ATTaz_0_CG10450 and ATTaz_0_1G58910 | -
(S)-malate:NADP+ oxidoreductase (reversible) | NADPH + Oxaloacetate + H+, proton + 0.00736568 prot_G01412 => NADP+ + Malate | chloroplast | 1.1.1.82 | ATTaz_0_5G56830 | -
(S)-malate:NADP+ oxidoreductase | NADP+ + Malate + 0.00736568 prot_G01412 => NADPH + Oxaloacetate + H+, proton | chloroplast | 1.1.1.82 | ATTaz_0_5G56830 | -
phosphate:oxaloacetate carboxy-lyase (adding phosphate;phosphoenolpyruvate-forming) | Orthophosphate + Oxaloacetate + H+, proton + 0.446751 prot_standard => H2O, water + Phosphoenolpyruvate + CO2, carbon dioxide | chloroplast | 4.1.1.31 | - | -
D-Fructose-1,6-bisphosphate 1-phosphohydrolase | H2O, water + Fructose 1,6-bisphosphate + 4.18011 prot_G00846 => Orthophosphate + 2 H+, proton + D-Fructose 6-phosphate | chloroplast | 3.1.3.11 | ATTaz_0_3G49580 | -
D-glyceraldehyde-3-phosphate:NAD+ oxidoreductase (phosphorylating) (reversible) | NADH + H+, proton + 3-Phospho-D-glyceroyl phosphate + 0.140667 prot_G00033 => Orthophosphate + Glyceraldehyde 3-phosphate + NAD+ | chloroplast | 1.2.1.12, 1.2.1.59 | ATTaz_0_1G24780 | -
D-glyceraldehyde-3-phosphate aldose-ketose-isomerase | Glyceraldehyde 3-phosphate + 0.00227774 prot_G00487 => glycerone phosphate | chloroplast | 5.3.1.1 | ATTaz_0_2G21080 | -
D-glyceraldehyde-3-phosphate aldose-ketose-isomerase (reversible) | glycerone phosphate + 0.00711163 prot_G00487 => Glyceraldehyde 3-phosphate | chloroplast | 5.3.1.1 | ATTaz_0_2G21080 | -
D-glyceraldehyde-3-phosphate:NAD+ oxidoreductase (phosphorylating) | Orthophosphate + Glyceraldehyde 3-phosphate + NAD+ + 0.0862292 prot_G00033 => NADH + H+, proton + 3-Phospho-D-glyceroyl phosphate | chloroplast | 1.2.1.12, 1.2.1.59 | ATTaz_0_1G24780 | -
D-glyceraldehyde-3-phosphate:NAD+ oxidoreductase (phosphorylating) (reversible) | NADH + H+, proton + 3-Phospho-D-glyceroyl phosphate + 0.140475 prot_G00255 => Orthophosphate + Glyceraldehyde 3-phosphate + NAD+ | chloroplast | 1.2.1.12, 1.2.1.59 | ATTaz_0_1G70600 | -
D-glyceraldehyde-3-phosphate:NAD+ oxidoreductase (phosphorylating) | Orthophosphate + Glyceraldehyde 3-phosphate + NAD+ + 0.0861111 prot_G00255 => NADH + H+, proton + 3-Phospho-D-glyceroyl phosphate | chloroplast | 1.2.1.12, 1.2.1.59 | ATTaz_0_1G70600 | -
D-glyceraldehyde-3-phosphate:NADP+ oxidoreductase (phosphorylating) | NADPH + H+, proton + 3-Phospho-D-glyceroyl phosphate + 0.0234215 prot_G00710 => NADP+ + Orthophosphate + Glyceraldehyde 3-phosphate | chloroplast | 1.2.1.13, 1.2.1.59 | ATTaz_0_3G35680 | -
D-Fructose 6-phosphate:D-glyceraldehyde-3-phosphate glycolaldehyde transferase | D-Fructose 6-phosphate + Glyceraldehyde 3-phosphate + 0.173458 prot_G00543 => 2 H+, proton + Xylulose 5-phosphate + Erythrose 4-phosphate | chloroplast | 2.2.1.1 | ATTaz_0_2G44220 | -
D-glyceraldehyde-3-phosphate:NADP+ oxidoreductase (phosphorylating) | NADPH + H+, proton + 3-Phospho-D-glyceroyl phosphate + 0.0262483 prot_G00079 + 0.0236118 prot_G00165 => NADP+ + Orthophosphate + Glyceraldehyde 3-phosphate | chloroplast | 1.2.1.13, 1.2.1.59 | ATTaz_0_1G21580 and ATTaz_0_1G41430 | -
D-Fructose 6-phosphate:D-glyceraldehyde-3-phosphate glycolaldehyde transferase | D-Fructose 6-phosphate + Glyceraldehyde 3-phosphate + 0.173354 prot_G00772 => 2 H+, proton + Xylulose 5-phosphate + Erythrose 4-phosphate | chloroplast | 2.2.1.1 | ATTaz_0_3G55900 | -
D-glyceraldehyde-3-phosphate:NADP+ oxidoreductase (phosphorylating) | NADPH + H+, proton + 3-Phospho-D-glyceroyl phosphate + 0.0236118 prot_G00165 + 0.0234215 prot_G00710 => NADP+ + Orthophosphate + Glyceraldehyde 3-phosphate | chloroplast | 1.2.1.13, 1.2.1.59 | ATTaz_0_1G21580 and ATTaz_0_3G35680 | -
D-fructose-1,6-bisphosphate D-glyceraldehyde-3-phosphate-lyase (glycerone-phosphate-forming) (reversible) | 4 H+, proton + glycerone phosphate + Glyceraldehyde 3-phosphate + 1.22417 prot_G00495 => Fructose 1,6-bisphosphate | chloroplast | 4.1.2.13 | ATTaz_0_2G10170 | -
D-fructose-1,6-bisphosphate D-glyceraldehyde-3-phosphate-lyase (glycerone-phosphate-forming) | Fructose 1,6-bisphosphate + 0.151835 prot_G00495 => 4 H+, proton + glycerone phosphate + Glyceraldehyde 3-phosphate | chloroplast | 4.1.2.13 | ATTaz_0_2G10170 | -
D-glyceraldehyde-3-phosphate:NADP+ oxidoreductase (phosphorylating) | NADPH + H+, proton + 3-Phospho-D-glyceroyl phosphate + 0.0262483 prot_G00079 + 0.0234215 prot_G00710 => NADP+ + Orthophosphate + Glyceraldehyde 3-phosphate | chloroplast | 1.2.1.13, 1.2.1.59 | ATTaz_0_1G41430 and ATTaz_0_3G35680 | -
D-fructose-1,6-bisphosphate D-glyceraldehyde-3-phosphate-lyase (glycerone-phosphate-forming) (reversible) | 4 H+, proton + glycerone phosphate + Glyceraldehyde 3-phosphate + 1.24118 prot_G00479 => Fructose 1,6-bisphosphate | chloroplast | 4.1.2.13 | ATTaz_0_2G21240 | -
D-fructose-1,6-bisphosphate D-glyceraldehyde-3-phosphate-lyase (glycerone-phosphate-forming) | Fructose 1,6-bisphosphate + 0.153945 prot_G00479 => 4 H+, proton + glycerone phosphate + Glyceraldehyde 3-phosphate | chloroplast | 4.1.2.13 | ATTaz_0_2G21240 | -
D-Fructose 6-phosphate:D-glyceraldehyde-3-phosphate glycolaldehyde transferase (reversible) | 2 H+, proton + Xylulose 5-phosphate + Erythrose 4-phosphate + 0.173458 prot_G00543 => D-Fructose 6-phosphate + Glyceraldehyde 3-phosphate | chloroplast | 2.2.1.1 | ATTaz_0_2G44220 | -
D-fructose-1,6-bisphosphate D-glyceraldehyde-3-phosphate-lyase (glycerone-phosphate-forming) (reversible) | 4 H+, proton + glycerone phosphate + Glyceraldehyde 3-phosphate + 1.24274 prot_G01180 => Fructose 1,6-bisphosphate | chloroplast | 4.1.2.13 | ATTaz_0_4G45970 | -
D-fructose-1,6-bisphosphate D-glyceraldehyde-3-phosphate-lyase (glycerone-phosphate-forming) | Fructose 1,6-bisphosphate + 0.154139 prot_G01180 => 4 H+, proton + glycerone phosphate + Glyceraldehyde 3-phosphate | chloroplast | 4.1.2.13 | ATTaz_0_4G45970 | -
D-Fructose 6-phosphate:D-glyceraldehyde-3-phosphate glycolaldehyde transferase (reversible) | 2 H+, proton + Xylulose 5-phosphate + Erythrose 4-phosphate + 0.173354 prot_G00772 => D-Fructose 6-phosphate + Glyceraldehyde 3-phosphate | chloroplast | 2.2.1.1 | ATTaz_0_3G55900 | -
D-xylulose-5-phosphate:thiamin diphosphate glycolaldehydetransferase; (reversible) | Glyceraldehyde 3-phosphate + alpha,beta-Dihydroxyethyl-TPP + 0.173458 prot_G00543 => ThPP, Thiamine pyrophosphate + 2 H+, proton + Xylulose 5-phosphate | chloroplast | 2.2.1.1 | ATTaz_0_2G44220 | -
D-xylulose-5-phosphate:thiamin diphosphate glycolaldehydetransferase; | ThPP, Thiamine pyrophosphate + 2 H+, proton + Xylulose 5-phosphate + 0.173458 prot_G00543 => Glyceraldehyde 3-phosphate + alpha,beta-Dihydroxyethyl-TPP | chloroplast | 2.2.1.1 | ATTaz_0_2G44220 | -
D-xylulose-5-phosphate:thiamin diphosphate glycolaldehydetransferase; (reversible) | Glyceraldehyde 3-phosphate + alpha,beta-Dihydroxyethyl-TPP + 0.173354 prot_G00772 => ThPP, Thiamine pyrophosphate + 2 H+, proton + Xylulose 5-phosphate | chloroplast | 2.2.1.1 | ATTaz_0_3G55900 | -
D-xylulose-5-phosphate:thiamin diphosphate glycolaldehydetransferase; | ThPP, Thiamine pyrophosphate + 2 H+, proton + Xylulose 5-phosphate + 0.173354 prot_G00772 => Glyceraldehyde 3-phosphate + alpha,beta-Dihydroxyethyl-TPP | chloroplast | 2.2.1.1 | ATTaz_0_3G55900 | -
D-sedoheptulose-7-phosphate:thiamin diphosphate glycolaldehydetransferase (reversible) | D-Ribose 5-phosphate + alpha,beta-Dihydroxyethyl-TPP + 0.173458 prot_G00543 => ThPP, Thiamine pyrophosphate + 2 H+, proton + Sedoheptulose 7-phosphate | chloroplast | 2.2.1.1 | ATTaz_0_2G44220 | -
D-sedoheptulose-7-phosphate:thiamin diphosphate glycolaldehydetransferase | ThPP, Thiamine pyrophosphate + 2 H+, proton + Sedoheptulose 7-phosphate + 0.173458 prot_G00543 => D-Ribose 5-phosphate + alpha,beta-Dihydroxyethyl-TPP | chloroplast | 2.2.1.1 | ATTaz_0_2G44220 | -
D-ribose-5-phosphate aldose-ketose-isomerase | D-Ribose 5-phosphate + 0.000129888 prot_G00831 => Ribulose 5-phosphate | chloroplast | 5.3.1.6 | ATTaz_0_3G13950 | -
D-ribose-5-phosphate aldose-ketose-isomerase (reversible) | Ribulose 5-phosphate + 0.00196342 prot_G00831 => D-Ribose 5-phosphate | chloroplast | 5.3.1.6 | ATTaz_0_3G13950 | -
D-sedoheptulose-7-phosphate:thiamin diphosphate glycolaldehydetransferase (reversible) | D-Ribose 5-phosphate + alpha,beta-Dihydroxyethyl-TPP + 0.173354 prot_G00772 => ThPP, Thiamine pyrophosphate + 2 H+, proton + Sedoheptulose 7-phosphate | chloroplast | 2.2.1.1 | ATTaz_0_3G55900 | -
D-sedoheptulose-7-phosphate:thiamin diphosphate glycolaldehydetransferase | ThPP, Thiamine pyrophosphate + 2 H+, proton + Sedoheptulose 7-phosphate + 0.173354 prot_G00772 => D-Ribose 5-phosphate + alpha,beta-Dihydroxyethyl-TPP | chloroplast | 2.2.1.1 | ATTaz_0_3G55900 | -
Ru5P kinase | Adenosine 5-triphosphate + Ribulose 5-phosphate + 0.0168559 prot_G00158 => Adenosine 5-diphosphate + H+, proton + Ribulose 1,5-bisphosphate | chloroplast | 2.7.1.19 | ATTaz_0_1G38170 | -
ATP:3-phospho-D-glycerate 1-phosphotransferase (reversible) | Adenosine 5-diphosphate + 3-Phospho-D-glyceroyl phosphate + 0.00425972 prot_G00316 => Adenosine 5-triphosphate + 3-Phosphoglycerate | chloroplast | 2.7.2.3 | ATTaz_0_1G50050 | -
ATP:3-phospho-D-glycerate 1-phosphotransferase | Adenosine 5-triphosphate + 3-Phosphoglycerate + 0.132418 prot_G00316 => Adenosine 5-diphosphate + 3-Phospho-D-glyceroyl phosphate | chloroplast | 2.7.2.3 | ATTaz_0_1G50050 | -
ATP:3-phospho-D-glycerate 1-phosphotransferase (reversible) | Adenosine 5-diphosphate + 3-Phospho-D-glyceroyl phosphate + 0.00436922 prot_G00883 => Adenosine 5-triphosphate + 3-Phosphoglycerate | chloroplast | 2.7.2.3 | ATTaz_0_3G21760 | -
ATP:3-phospho-D-glycerate 1-phosphotransferase | Adenosine 5-triphosphate + 3-Phosphoglycerate + 0.135823 prot_G00883 => Adenosine 5-diphosphate + 3-Phospho-D-glyceroyl phosphate | chloroplast | 2.7.2.3 | ATTaz_0_3G21760 | -
RuBisCO | H2O, water + Ribulose 1,5-bisphosphate + CO2, carbon dioxide + 1.14932 prot_G01348 + 3.0458 prot_G01677 => 2 H+, proton + 2 3-Phosphoglycerate + rubisco carboxylation/oxygenation constraint | chloroplast | 4.1.1.39 | ATTaz_0_CG10660 and ATTaz_0_5G37900 | -
RuBisCO | H2O, water + Ribulose 1,5-bisphosphate + CO2, carbon dioxide + 1.15244 prot_G01434 + 3.0458 prot_G01614 => 2 H+, proton + 2 3-Phosphoglycerate + rubisco carboxylation/oxygenation constraint | chloroplast | 4.1.1.39 | ATTaz_0_CG10760 and ATTaz_0_5G37880 | -
RuBisCO | H2O, water + Ribulose 1,5-bisphosphate + CO2, carbon dioxide + 1.15461 prot_G01278 + 3.0458 prot_G01614 => 2 H+, proton + 2 3-Phosphoglycerate + rubisco carboxylation/oxygenation constraint | chloroplast | 4.1.1.39 | ATTaz_0_CG10760 and ATTaz_0_5G37890 | -
RuBisCO | H2O, water + Ribulose 1,5-bisphosphate + CO2, carbon dioxide + 1.14932 prot_G01348 + 3.0458 prot_G01614 => 2 H+, proton + 2 3-Phosphoglycerate + rubisco carboxylation/oxygenation constraint | chloroplast | 4.1.1.39 | ATTaz_0_CG10760 and ATTaz_0_5G37900 | -
RuBisCO | H2O, water + Ribulose 1,5-bisphosphate + CO2, carbon dioxide + 1.15244 prot_G01434 + 3.0458 prot_G01655 => 2 H+, proton + 2 3-Phosphoglycerate + rubisco carboxylation/oxygenation constraint | chloroplast | 4.1.1.39 | ATTaz_0_CG10810 and ATTaz_0_5G37880 | -
RuBisCO | H2O, water + Ribulose 1,5-bisphosphate + CO2, carbon dioxide + 1.15461 prot_G01278 + 3.0458 prot_G01655 => 2 H+, proton + 2 3-Phosphoglycerate + rubisco carboxylation/oxygenation constraint | chloroplast | 4.1.1.39 | ATTaz_0_CG10810 and ATTaz_0_5G37890 | -
RuBisCO | H2O, water + Ribulose 1,5-bisphosphate + CO2, carbon dioxide + 1.14932 prot_G01348 + 3.0458 prot_G01655 => 2 H+, proton + 2 3-Phosphoglycerate + rubisco carboxylation/oxygenation constraint | chloroplast | 4.1.1.39 | ATTaz_0_CG10810 and ATTaz_0_5G37900 | -
RuBisCO | H2O, water + Ribulose 1,5-bisphosphate + CO2, carbon dioxide + 1.14905 prot_G00312 + 3.0458 prot_G01677 => 2 H+, proton + 2 3-Phosphoglycerate + rubisco carboxylation/oxygenation constraint | chloroplast | 4.1.1.39 | ATTaz_0_CG10660 and ATTaz_0_1G58910 | -
RuBisCO | H2O, water + Ribulose 1,5-bisphosphate + CO2, carbon dioxide + 1.14905 prot_G00312 + 3.0458 prot_G01614 => 2 H+, proton + 2 3-Phosphoglycerate + rubisco carboxylation/oxygenation constraint | chloroplast | 4.1.1.39 | ATTaz_0_CG10760 and ATTaz_0_1G58910 | -
RuBisCO | H2O, water + Ribulose 1,5-bisphosphate + CO2, carbon dioxide + 1.14905 prot_G00312 + 3.0458 prot_G01655 => 2 H+, proton + 2 3-Phosphoglycerate + rubisco carboxylation/oxygenation constraint | chloroplast | 4.1.1.39 | ATTaz_0_CG10810 and ATTaz_0_1G58910 | -
RuBisCO | H2O, water + Ribulose 1,5-bisphosphate + CO2, carbon dioxide + 1.15244 prot_G01434 + 3.0458 prot_G01711 => 2 H+, proton + 2 3-Phosphoglycerate + rubisco carboxylation/oxygenation constraint | chloroplast | 4.1.1.39 | ATTaz_0_CG10450 and ATTaz_0_5G37880 | -
RuBisCO | H2O, water + Ribulose 1,5-bisphosphate + CO2, carbon dioxide + 1.15461 prot_G01278 + 3.0458 prot_G01711 => 2 H+, proton + 2 3-Phosphoglycerate + rubisco carboxylation/oxygenation constraint | chloroplast | 4.1.1.39 | ATTaz_0_CG10450 and ATTaz_0_5G37890 | -
RuBisCO | H2O, water + Ribulose 1,5-bisphosphate + CO2, carbon dioxide + 1.14932 prot_G01348 + 3.0458 prot_G01711 => 2 H+, proton + 2 3-Phosphoglycerate + rubisco carboxylation/oxygenation constraint | chloroplast | 4.1.1.39 | ATTaz_0_CG10450 and ATTaz_0_5G37900 | -
RuBisCO | H2O, water + Ribulose 1,5-bisphosphate + CO2, carbon dioxide + 1.15244 prot_G01434 + 3.0458 prot_G01677 => 2 H+, proton + 2 3-Phosphoglycerate + rubisco carboxylation/oxygenation constraint | chloroplast | 4.1.1.39 | ATTaz_0_CG10660 and ATTaz_0_5G37880 | -
RuBisCO | H2O, water + Ribulose 1,5-bisphosphate + CO2, carbon dioxide + 1.15461 prot_G01278 + 3.0458 prot_G01677 => 2 H+, proton + 2 3-Phosphoglycerate + rubisco carboxylation/oxygenation constraint | chloroplast | 4.1.1.39 | ATTaz_0_CG10660 and ATTaz_0_5G37890 | -
sedoheptulose 1,7-bisphosphate D-glyceraldehyde-3-phosphate-lyase (reversible) | glycerone phosphate + Erythrose 4-phosphate + 1.22417 prot_G00495 => Sedoheptulose 1,7-bisphosphate | chloroplast | 4.1.2.13 | ATTaz_0_2G10170 | -
sedoheptulose 1,7-bisphosphate D-glyceraldehyde-3-phosphate-lyase | Sedoheptulose 1,7-bisphosphate + 3264.44 prot_G00495 => glycerone phosphate + Erythrose 4-phosphate | chloroplast | 4.1.2.13 | ATTaz_0_2G10170 | -
sedoheptulose 1,7-bisphosphate D-glyceraldehyde-3-phosphate-lyase (reversible) | glycerone phosphate + Erythrose 4-phosphate + 1.24118 prot_G00479 => Sedoheptulose 1,7-bisphosphate | chloroplast | 4.1.2.13 | ATTaz_0_2G21240 | -
sedoheptulose 1,7-bisphosphate D-glyceraldehyde-3-phosphate-lyase | Sedoheptulose 1,7-bisphosphate + 3309.81 prot_G00479 => glycerone phosphate + Erythrose 4-phosphate | chloroplast | 4.1.2.13 | ATTaz_0_2G21240 | -
sedoheptulose 1,7-bisphosphate D-glyceraldehyde-3-phosphate-lyase (reversible) | glycerone phosphate + Erythrose 4-phosphate + 1.24274 prot_G01180 => Sedoheptulose 1,7-bisphosphate | chloroplast | 4.1.2.13 | ATTaz_0_4G45970 | -
sedoheptulose 1,7-bisphosphate D-glyceraldehyde-3-phosphate-lyase | Sedoheptulose 1,7-bisphosphate + 3313.98 prot_G01180 => glycerone phosphate + Erythrose 4-phosphate | chloroplast | 4.1.2.13 | ATTaz_0_4G45970 | -
Sedoheptulose 1,7-bisphosphate 1-phosphohydrolase | H2O, water + Sedoheptulose 1,7-bisphosphate + 2.33591 prot_G00818 => Orthophosphate + Sedoheptulose 7-phosphate | chloroplast | 3.1.3.11, 3.1.3.37 | ATTaz_0_3G51280 | -
L-Aspartate:2-oxoglutarate aminotransferase (reversible) | Glutamate + Oxaloacetate + 0.0205381 prot_G00450 => alpha-Ketoglutarate, 2-Oxoglutarate + Aspartate | chloroplast | 2.6.1.1 | ATTaz_0_2G22020 | -
L-Aspartate:2-oxoglutarate aminotransferase | alpha-Ketoglutarate, 2-Oxoglutarate + Aspartate + 0.0205381 prot_G00450 => Glutamate + Oxaloacetate | chloroplast | 2.6.1.1 | ATTaz_0_2G22020 | -
L-Aspartate:2-oxoglutarate aminotransferase (reversible) | Glutamate + Oxaloacetate + 0.0206248 prot_G01188 => alpha-Ketoglutarate, 2-Oxoglutarate + Aspartate | chloroplast | 2.6.1.1 | ATTaz_0_4G39050 | -
L-Aspartate:2-oxoglutarate aminotransferase | alpha-Ketoglutarate, 2-Oxoglutarate + Aspartate + 0.0206248 prot_G01188 => Glutamate + Oxaloacetate | chloroplast | 2.6.1.1 | ATTaz_0_4G39050 | -

Genes: ATTaz_0_5G56830, ATTaz_0_2G22020, ATTaz_0_4G39050, ATTaz_0_3G49580, ATTaz_0_2G21080, ATTaz_0_3G13950, ATTaz_0_1G24780, ATTaz_0_1G70600, ATTaz_0_3G35680, ATTaz_0_1G21580, ATTaz_0_1G41430, ATTaz_0_2G44220, ATTaz_0_3G55900, ATTaz_0_2G10170, ATTaz_0_2G21240, ATTaz_0_4G45970, ATTaz_0_1G50050, ATTaz_0_3G21760, ATTaz_0_3G51280, ATTaz_0_CG10450, ATTaz_0_1G58910, ATTaz_0_CG10660, ATTaz_0_5G37900, ATTaz_0_CG10760, ATTaz_0_5G37880, ATTaz_0_5G37890, ATTaz_0_CG10810, ATTaz_0_1G38170

Subsystem: Calvin-Benson cycle